Ubiquinone and other terpenoid-quinone biosynthesis in Anaplasma phagocytophilum str. Webster
Subsystem of 1359162.3 (emmamglass/PATHGENN), a genome-scale metabolic model of Anaplasma phagocytophilum str. Webster. It holds 16 reactions and 10 genes.
The model file names no subsystems; reactions are grouped by the subsystem or pathway that their identifiers have in BiGG, VMH, KEGG or MetaCyc, so a group may be only a fragment of its pathway.
The model names genes by KEGG entries, such as aph:APH_0606. These are probably homologs, not this organism's own genes.

1. R05614, EC 2.1.1.64
   S-Adenosyl-L-methionine + 2-Octaprenyl-3-methyl-5-hydroxy-6-methoxy-1,4-benzoquinone <-> S-Adenosyl-homocysteine + Ubiquinone-8 + 3 H+  (cytosol)
   Genes: aph:APH_0606 or srd:SD10_10950

2. S-Adenosyl-L-Methionine:3-(All-Trans-Octaprenyl)Benzene-1,2-Diol 2-O-Methyltransferase, EC 2.1.1.222
   2-Octaprenyl-6-hydroxyphenol + S-Adenosyl-L-methionine <-> 2-Octaprenyl-6-methoxyphenol + S-Adenosyl-homocysteine + H+  (cytosol)
   Genes: aph:APH_0606 or srd:SD10_10950

3. S-Adenosyl-L-Methionine:3-Polyprenylcatechol 1-O-Methyltransferase;, EC 2.1.1.-, 2.1.1.222
   3-Polyprenylcatechol + S-Adenosyl-L-methionine <-> 2-Polyprenyl-6-methoxyphenol + S-Adenosyl-homocysteine + H+  (cytosol)
   Genes: aph:APH_0606 or srd:SD10_10950

4. R08781, EC 2.1.1.114, 2.1.1.64
   2-Polyprenyl-3-methyl-5-hydroxy-6-methoxy-1,4-benzoquinone + S-Adenosyl-L-methionine <-> Q + S-Adenosyl-homocysteine  (cytosol)
   Genes: aph:APH_0606 or srd:SD10_10950

5. R08774, EC 2.1.1.201
   S-Adenosyl-L-methionine + 2-Polyprenyl-6-methoxy-1,4-benzoquinone <-> 2-Polyprenyl-3-methyl-6-methoxy-1,4-benzoquinone + S-Adenosyl-homocysteine + H+  (cytosol)
   Genes: aph:APH_1075

6. S-Adenosyl-L-Methione:Demethylmenaquinone Methyltransferase, EC 2.1.1.163
   2dmmq7 + S-Adenosyl-L-methionine <-> mql7 + S-Adenosyl-homocysteine + H+  (cytosol)
   Genes: aph:APH_1075

7. S-adenosyl-L-methione:demethylmenaquinol methyltransferase, EC 2.1.1.163
   Demethylmenaquinol + S-Adenosyl-L-methionine <-> Menaquinol + S-Adenosyl-homocysteine + H+  (cytosol)
   Genes: aph:APH_1075

8. R08775, EC 1.14.13.-
   2-Polyprenyl-3-methyl-6-methoxy-1,4-benzoquinone + NADPH + O2 <-> 2-Polyprenyl-3-methyl-5-hydroxy-6-methoxy-1,4-benzoquinone + H2O + NADP  (cytosol)
   Genes: apy:YYU_04155

9. R08773, EC 1.14.13.-
   O2 + 2-Polyprenyl-6-methoxyphenol <-> 2-Polyprenyl-6-methoxy-1,4-benzoquinone + H2O  (cytosol)
   Genes: aph:APH_0009

10. 5-Enolpyruvoyl-6-Hydroxy-2-Succinylcyclohex-3-Ene-1-Carboxylate Pyruvate-Lyase [(1R,6R)-6-Hydroxy-2-Succinylcyclohexa-2,4-Diene-1-Carboxylate-Forming], EC 4.2.99.20
   2-Succinyl-5-enolpyruvyl-6-hydroxy-3-cyclohexene-1-carboxylate -> Pyruvate + SHCHC  (cytosol)
   Genes: meku:HUW50_02925

11. All-Trans-Octaprenyl-Diphosphate:4-Hydroxybenzoate 3-Octaprenyltransferase, EC 2.5.1.-, 2.5.1.39
   4-Hydroxybenzoate + Farnesylfarnesylgeraniol -> 3-Octaprenyl-4-hydroxybenzoate + PPi + H+  (cytosol)
   Genes: aph:APH_0310

12. Polyisopentenylpyrolinate:4-hydroxybenzoate nonaprenyltransferase, EC 2.5.1.-, 2.5.1.39
   Polyprenyl diphosphate + 4-Hydroxybenzoate <-> 4-Hydroxy-3-polyprenylbenzoate + PPi + H+  (cytosol)
   Genes: aph:APH_0310

13. 4-hydroxy-3-polyprenylbenzoate carboxy-lyase, EC 4.1.1.-
   2-Polyprenylphenol + CO2 <-> H+ + 4-Hydroxy-3-polyprenylbenzoate  (cytosol)
   Genes: apd:YYY_03520 or aph:APH_1360

14. Tyrosine Transaminase, EC 2.6.1.1, 2.6.1.5, 2.6.1.57
   L-Tyrosine + 2-Oxoglutarate <-> p-hydroxyphenylpyruvate + L-Glutamate  (cytosol)
   Genes: aph:APH_0660

15. rxn03397_c, EC 2.1.1.201
   2-Octaprenyl-6-methoxy-1,4-benzoquinone + S-Adenosyl-L-methionine -> 2-Octaprenyl-3-methyl-6-methoxy-1,4-benzoquinone + S-Adenosyl-homocysteine + H+  (cytosol)
   Genes: aph:APH_1075

16. rxn04674, EC 2.1.1.163
   Demethylphylloquinone + S-Adenosyl-L-methionine -> Vitamin K1 + S-Adenosyl-homocysteine + H+  (cytosol)
   Genes: aph:APH_1075